One subsystem of AGORA2 Streptococcus vestibularis F0396, a genome-scale metabolic model of Streptococcus vestibularis F0396, version 2.01: 4 reactions and 4 genes.

1. Alanyl Aminopeptidase (Cys-Gly), EC 3.4.11.1, 3.4.11.2, 3.4.11.23, 3.4.13.-, 3.4.13.18
   L-cysteinylglycine + Water => L-cysteine + Glycine  (cytosol)
   Genes: g.3655.peg.1732 or g.3655.peg.1852
   Rhea 28786; KEGG R00899; MetaNetX MNXR95828

2. Gamma-Glutamylcysteine Synthetase, EC 6.3.2.2
   ATP + L-cysteine + L-glutamate => ADP + gamma-L-Glutamyl-L-cysteine + proton + hydrogenphosphate  (cytosol)
   Genes: g.3655.peg.238
   Rhea 13288; KEGG R00894; MetaNetX MNXR100074

3. Glutathione Synthetase, EC 6.3.2.3
   ATP + gamma-L-Glutamyl-L-cysteine + Glycine => ADP + Reduced glutathione + proton + hydrogenphosphate  (cytosol)
   Genes: g.3655.peg.238
   Rhea 13560; KEGG R00497; MetaNetX MNXR100450

4. glutathione disulfide reductase, EC 1.8.1.7
   2 Reduced glutathione + Nicotinamide adenine dinucleotide phosphate <=> Oxidized glutathione + proton + Nicotinamide adenine dinucleotide phosphate - reduced  (cytosol)
   Genes: g.3655.peg.1
   MetaNetX MNXR2826

Genes: g.3655.peg.1732, g.3655.peg.1852, g.3655.peg.238, g.3655.peg.1

Subsystem: Glutathione metabolism